Cardiolipin Biosynthesis CL(18:1(9Z)/20:3(11Z,14Z,17Z)/20:2(11Z,14Z)/20:2(11Z,14Z)) (SMP0215444, PW217137)

Organism: Homo sapiens
Category: Metabolic

Description:
Cardiolipin (CL) is an important component of the inner mitochondrial membrane where it constitutes about 20% of the total lipid composition. It is essential for the optimal function of numerous enzymes that are involved in mitochondrial energy metabolism (Wikipedia). Cardiolipin biosynthesis occurs mainly in the mitochondria, but there also exists an alternative synthesis route for CDP-diacylglycerol that takes place in the endoplasmic reticulum. This second route may supplement this pathway. All membrane-localized enzymes are coloured dark green in the image. First, dihydroxyacetone phosphate (or glycerone phosphate) from glycolysis is used by the cytosolic enzyme glycerol-3-phosphate dehydrogenase [NAD(+)] to synthesize sn-glycerol 3-phosphate. Second, the mitochondrial outer membrane enzyme glycerol-3-phosphate acyltransferase esterifies an acyl-group to the sn-1 position of sn-glycerol 3-phosphate to form 1-acyl-sn-glycerol 3-phosphate (lysophosphatidic acid or LPA). Third, the enzyme 1-acyl-sn-glycerol-3-phosphate acyltransferase converts LPA into phosphatidic acid (PA or 1,2-diacyl-sn-glycerol 3-phosphate) by esterifying an acyl-group to the sn-2 position of the glycerol backbone. PA is then transferred to the inner mitochondrial membrane to continue cardiolipin synthesis. Fourth, magnesium-dependent phosphatidate cytidylyltransferase catalyzes the conversion of PA into CDP-diacylglycerol. Fifth, CDP-diacylglycerol--glycerol-3-phosphate 3-phosphatidyltransferase synthesizes phosphatidylglycerophosphate (PGP). Sixth, phosphatidylglycerophosphatase and protein-tyrosine phosphatase dephosphorylates PGP to form phosphatidylglycerol (PG). Last, cardiolipin synthase catalyzes the synthesis of cardiolipin by transferring a phosphatidyl group from a second CDP-diacylglycerol to PG. It requires a divalent metal cation cofactor.

Proteins:
Glycerol-3-phosphate dehydrogenase [NAD(+)], cytoplasmic (GPD1, P21695); 1-Acyl-sn-glycerol-3-phosphate acyltransferase epsilon (AGPAT5, Q9NUQ2); Phosphatidate cytidylyltransferase 2 (CDS2, O95674); CDP-diacylglycerol--glycerol-3-phosphate 3-phosphatidyltransferase, mitochondrial (PGS1, Q32NB8); Phosphatidylglycerophosphatase and protein-tyrosine phosphatase 1 (PTPMT1, Q8WUK0); Cardiolipin synthase (CRLS1, Q9UJA2); Glycerol-3-phosphate acyltransferase

Genes in the diagram:
GPAM

Metabolites:
Coenzyme A; Cytidine monophosphate; Cytidine triphosphate; Dihydroxyacetone phosphate; Eicosatrienoyl-CoA; Glycerol 3-phosphate; Hydrogen Ion; LysoPA(18:1(9Z)/0:0); NAD; NADH; Oleoyl-CoA; PG(16:0/16:0); Phosphate; Pyrophosphate; Water

Reactions among these elements:
1. Dihydroxyacetone phosphate + NADH => Glycerol 3-phosphate + NAD; catalysed by Glycerol-3-phosphate dehydrogenase [NAD(+)], cytoplasmic (GPD1)
2. Oleoyl-CoA + Glycerol 3-phosphate => Coenzyme A + LysoPA(18:1(9Z)/0:0); catalysed by Glycerol-3-phosphate acyltransferase (GPAM), glycerol-3-phosphate acyltransferase

References:
PMID 16678169, PMID 21173190, PMID 22409430, PMID 18238778, PMID 16460752, PMID 24549054, PMID 7772607, PMID 14702039, PMID 17974005